Peptidoglycan biosynthesis - Rhizobium sp. N1341
KEGG pathway rhn00550
Organism: Rhizobium sp. N1341 (Prokaryotes > Bacteria > Alphaproteobacteria > Rhizobium)
Genes are placed on KEGG's reference pathway by orthology. The organism may not use every step.
Class: Metabolism > Glycan biosynthesis and metabolism

## Reactions
UDP-N-acetyl-alpha-D-glucosamine => UDP-N-acetyl-3-(1-carboxyvinyl)-D-glucosamine. Phosphoenolpyruvate + UDP-N-acetyl-alpha-D-glucosamine <=> UDP-N-acetyl-3-(1-carboxyvinyl)-D-glucosamine + Orthophosphate (R00660, EC 2.5.1.7). Catalysed by UDP-N-acetylglucosamine 1-carboxyvinyltransferase: murA (AMJ98_CH00611).
UDP-N-acetyl-3-(1-carboxyvinyl)-D-glucosamine => UDP-N-acetylmuramate. UDP-N-acetylmuramate + NAD+ <=> UDP-N-acetyl-3-(1-carboxyvinyl)-D-glucosamine + NADH + H+ (R03191, EC 1.3.1.98). Catalysed by UDP-N-acetylmuramate dehydrogenase: murB (AMJ98_CH03011).
UDP-N-acetylmuramate => UDP-N-acetylmuramoyl-L-alanine. ATP + UDP-N-acetylmuramate + L-Alanine <=> ADP + Orthophosphate + UDP-N-acetylmuramoyl-L-alanine (R03193, EC 6.3.2.8). Catalysed by UDP-N-acetylmuramate--alanine ligase: murC (AMJ98_CH03012).
UDP-N-acetylmuramoyl-L-alanine => UDP-N-acetylmuramoyl-L-alanyl-D-glutamate. ATP + UDP-N-acetylmuramoyl-L-alanine + D-Glutamate <=> ADP + Orthophosphate + UDP-N-acetylmuramoyl-L-alanyl-D-glutamate (R02783, EC 6.3.2.9). Catalysed by UDP-N-acetylmuramoylalanine--D-glutamate ligase: murD (AMJ98_CH03015).
UDP-N-acetylmuramoyl-L-alanyl-gamma-D-glutamyl-L-lysine + D-Alanyl-D-alanine => UDPMurNAc(oyl-L-Ala-D-gamma-Glu-L-Lys-D-Ala-D-Ala). ATP + UDP-N-acetylmuramoyl-L-alanyl-gamma-D-glutamyl-L-lysine + D-Alanyl-D-alanine <=> ADP + Orthophosphate + UDPMurNAc(oyl-L-Ala-D-gamma-Glu-L-Lys-D-Ala-D-Ala) (R04573, EC 6.3.2.10). Catalysed by UDP-N-acetylmuramoyl-tripeptide--D-alanyl-D-alanine ligase: murF (AMJ98_CH03017).
UDPMurNAc(oyl-L-Ala-D-gamma-Glu-L-Lys-D-Ala-D-Ala) + di-trans,poly-cis-Undecaprenyl phosphate => MurAc(oyl-L-Ala-D-gamma-Glu-L-Lys-D-Ala-D-Ala)-diphospho-undecaprenol. UDPMurNAc(oyl-L-Ala-D-gamma-Glu-L-Lys-D-Ala-D-Ala) + di-trans,poly-cis-Undecaprenyl phosphate <=> UMP + MurAc(oyl-L-Ala-D-gamma-Glu-L-Lys-D-Ala-D-Ala)-diphospho-undecaprenol (R05629, EC 2.7.8.13). Catalysed by phospho-N-acetylmuramoyl-pentapeptide-transferase: mraY (AMJ98_CH03016).
MurAc(oyl-L-Ala-D-gamma-Glu-L-Lys-D-Ala-D-Ala)-diphospho-undecaprenol => Undecaprenyl-diphospho-N-acetylmuramoyl-(N-acetylglucosamine)-L-alanyl-gamma-D-glutamyl-L-lysyl-D-alanyl-D-alanine. MurAc(oyl-L-Ala-D-gamma-Glu-L-Lys-D-Ala-D-Ala)-diphospho-undecaprenol + UDP-N-acetyl-alpha-D-glucosamine <=> Undecaprenyl-diphospho-N-acetylmuramoyl-(N-acetylglucosamine)-L-alanyl-gamma-D-glutamyl-L-lysyl-D-alanyl-D-alanine + UDP (R05662, EC 2.4.1.227). Catalysed by UDP-N-acetylglucosamine--N-acetylmuramyl-(pentapeptide) pyrophosphoryl-undecaprenol N-acetylglucosamine transferase: murG (AMJ98_CH03013).
UDP-N-acetylmuramoyl-L-alanyl-D-glutamate => UDP-N-acetylmuramoyl-L-alanyl-gamma-D-glutamyl-meso-2,6-diaminopimelate. ATP + UDP-N-acetylmuramoyl-L-alanyl-D-glutamate + meso-2,6-Diaminoheptanedioate <=> ADP + Orthophosphate + UDP-N-acetylmuramoyl-L-alanyl-gamma-D-glutamyl-meso-2,6-diaminopimelate (R02788, EC 6.3.2.13). Catalysed by UDP-N-acetylmuramoyl-L-alanyl-D-glutamate--2,6-diaminopimelate ligase: murE (AMJ98_CH03018).
UDP-N-acetylmuramoyl-L-alanyl-gamma-D-glutamyl-meso-2,6-diaminopimelate + D-Alanyl-D-alanine => UDP-N-acetylmuramoyl-L-alanyl-D-glutamyl-6-carboxy-L-lysyl-D-alanyl-D-alanine. ATP + UDP-N-acetylmuramoyl-L-alanyl-gamma-D-glutamyl-meso-2,6-diaminopimelate + D-Alanyl-D-alanine <=> ADP + Orthophosphate + UDP-N-acetylmuramoyl-L-alanyl-D-glutamyl-6-carboxy-L-lysyl-D-alanyl-D-alanine (R04617, EC 6.3.2.10). Catalysed by UDP-N-acetylmuramoyl-tripeptide--D-alanyl-D-alanine ligase: murF.
UDP-N-acetylmuramoyl-L-alanyl-D-glutamyl-6-carboxy-L-lysyl-D-alanyl-D-alanine + di-trans,poly-cis-Undecaprenyl phosphate => Undecaprenyl-diphospho-N-acetylmuramoyl-L-alanyl-D-glutamyl-meso-2,6-diaminopimeloyl-D-alanyl-D-alanine. UDP-N-acetylmuramoyl-L-alanyl-D-glutamyl-6-carboxy-L-lysyl-D-alanyl-D-alanine + di-trans,poly-cis-Undecaprenyl phosphate <=> UMP + Undecaprenyl-diphospho-N-acetylmuramoyl-L-alanyl-D-glutamyl-meso-2,6-diaminopimeloyl-D-alanyl-D-alanine (R05630, EC 2.7.8.13). Catalysed by phospho-N-acetylmuramoyl-pentapeptide-transferase: mraY.
Undecaprenyl-diphospho-N-acetylmuramoyl-L-alanyl-D-glutamyl-meso-2,6-diaminopimeloyl-D-alanyl-D-alanine => Undecaprenyl-diphospho-N-acetylmuramoyl-(N-acetylglucosamine)-L-alanyl-D-glutamyl-meso-2,6-diaminopimeloyl-D-alanyl-D-alanine. Undecaprenyl-diphospho-N-acetylmuramoyl-L-alanyl-D-glutamyl-meso-2,6-diaminopimeloyl-D-alanyl-D-alanine + UDP-N-acetyl-alpha-D-glucosamine <=> Undecaprenyl-diphospho-N-acetylmuramoyl-(N-acetylglucosamine)-L-alanyl-D-glutamyl-meso-2,6-diaminopimeloyl-D-alanyl-D-alanine + UDP (R05032, EC 2.4.1.227). Catalysed by UDP-N-acetylglucosamine--N-acetylmuramyl-(pentapeptide) pyrophosphoryl-undecaprenol N-acetylglucosamine transferase: murG.
UDP-N-acetyl-3-(1-carboxyvinyl)-D-glucosamine => UDP-N-acetylmuramate. UDP-N-acetylmuramate + NADP+ <=> UDP-N-acetyl-3-(1-carboxyvinyl)-D-glucosamine + NADPH + H+ (R03192, EC 1.3.1.98). Catalysed by UDP-N-acetylmuramate dehydrogenase: murB.
D-Alanine <=> D-Alanyl-D-alanine. ATP + 2 D-Alanine <=> ADP + Orthophosphate + D-Alanyl-D-alanine (R01150, EC 6.3.2.4). Catalysed by D-alanine-D-alanine ligase: ddl (AMJ98_CH03009), AMJ98_PC00070.
trans,trans-Farnesyl diphosphate => di-trans,poly-cis-Undecaprenyl diphosphate. trans,trans-Farnesyl diphosphate + 8 Isopentenyl diphosphate <=> di-trans,poly-cis-Undecaprenyl diphosphate + 8 Diphosphate (R06447, EC 2.5.1.31). Catalysed by undecaprenyl diphosphate synthase: uppS (AMJ98_CH01979).
di-trans,poly-cis-Undecaprenyl diphosphate => di-trans,poly-cis-Undecaprenyl phosphate. di-trans,poly-cis-Undecaprenyl diphosphate + H2O <=> di-trans,poly-cis-Undecaprenyl phosphate + Orthophosphate (R05627, EC 3.6.1.27). Catalysed by undecaprenyl-diphosphatase: uppP (AMJ98_CH00322).

## Other genes on the map
ddlA (AMJ98_CH02524): D-alanine--D-alanine ligase
mtgA (AMJ98_CH04240): monofunctional biosynthetic peptidoglycan transglycosylase [K03814; EC 2.4.99.28]
AMJ98_CH00150: penicillin binding protein 1A [K05366; EC 2.4.99.28, 3.4.16.4]
AMJ98_CH01163: penicillin binding protein 1A [K05366; EC 2.4.99.28, 3.4.16.4]
AMJ98_CH01303: penicillin binding protein 1A [K05366; EC 2.4.99.28, 3.4.16.4]
mrcA (AMJ98_CH01676): penicillin-binding protein 1A [K05366; EC 2.4.99.28, 3.4.16.4]
AMJ98_PD00010: penicillin-binding protein 1C [K05367; EC 2.4.99.28]
ftsW (AMJ98_CH03014): cell division protein FtsW [K03588; EC 2.4.99.28]
AMJ98_CH03019: cell division FtsI/penicillin-binding protein [K03587; EC 3.4.16.4]
AMJ98_CH00961: serine-type D-Ala-D-Ala carboxypeptidase protein [K07258; EC 3.4.16.4]
AMJ98_CH02211: serine-type D-Ala-D-Ala carboxypeptidase protein [K07258; EC 3.4.16.4]
AMJ98_CH02263: serine-type D-Ala-D-Ala carboxypeptidase protein [K07258; EC 3.4.16.4]
AMJ98_CH02401: serine-type D-Ala-D-Ala carboxypeptidase protein [K07258; EC 3.4.16.4]
